superpathway of L-arginine and L-ornithine degradation in Zea mays
Subsystem of v1 (niazchebuet/mazie_CH), a genome-scale metabolic model of Zea mays. It holds 3 reactions.
The model file names no subsystems; reactions are grouped by the subsystem or pathway that their identifiers have in BiGG, VMH, KEGG or MetaCyc, so a group may be only a fragment of its pathway.

reaction | equation | compartment | EC | gene rule | PMID
R07408[c]: rxn05118 | 4-Amino-Butyraldehyde => H2O + 1-Pyrroline |  Bundle sheath cytosol | - | - | -
R07408[m]: rxn05118 | 4-Amino-Butyraldehyde => H2O + 1-Pyrroline |  Bundle sheath mitochondria | - | - | -
R07408[n]: rxn05118 | 4-Amino-Butyraldehyde => H2O + 1-Pyrroline |  Mesophyll mitochondria | - | - | -